One subsystem of BP (cumbof/muODE), a genome-scale metabolic model of an organism or community that the file does not name: 4 reactions and 3 genes.

reaction | equation | compartment | EC | gene rule | PMID
1-Deoxy-D-xylulose-5-phosphate pyruvate-lyase (carboxylating) | Pyruvate + H+ + Glyceraldehyde3-phosphate => CO2 + 1-deoxy-D-xylulose5-phosphate | cytosol | 2.2.1.7 | ABXX02000001_1_62 | -
thiazole synthase | 1-deoxy-D-xylulose5-phosphate + C-terminal Gly-NH-CH(2)-C(O)SH residue + Iminoglycine => 2 H2O + (2R,5Z)-4-methyl-5-[2-(phosphonatooxy)ethylidene]-2,5-dihydro-1,3-thiazole-2-carboxylate + C-terminal Gly-Gly residue | cytosol | 2.8.1.10 | ABXX02000004_1_107 | -
RXN-9787 | L-Cysteine + a [ThiI sulfur-carrier protein]-L-cysteine => L-Alanine + a ThiI persulfide | cytosol | 2.8.1.7 | ABXX02000003_1_127 | -
RXN-9788 | 2 Reducedferredoxin + a ThiI persulfide + Adenylated-ThiS-Proteins => AMP + 2 Oxidizedferredoxin + a [ThiI sulfur-carrier protein]-L-cysteine + C-terminal Gly-NH-CH(2)-C(O)SH residue | cytosol | 2.8.1.7 | ABXX02000003_1_127 | -

Genes: ABXX02000001_1_62, ABXX02000003_1_127, ABXX02000004_1_107

Subsystem: THIAZOLE-SYN-GS1